A KEGG organism pathway
Organism: Dehalococcoides mccartyi DCMB5 (Prokaryotes > Bacteria > Chloroflexota > Dehalococcoides)
The steps and any description are KEGG's general ones. This genome's genes are matched to them by orthology.

Reaction sequence 1:
(1) Tetrahydrofolate <=> 5,10-Methylenetetrahydrofolate. 5,10-Methylenetetrahydrofolate + Glycine + H2O <=> Tetrahydrofolate + L-Serine (R00945, EC 2.1.2.1). Catalysed by glycine hydroxymethyltransferase: glyA (dcmb_448).
(2) 5,10-Methylenetetrahydrofolate <=> 5,10-Methenyltetrahydrofolate. 5,10-Methylenetetrahydrofolate + NADP+ <=> 5,10-Methenyltetrahydrofolate + NADPH (R01220, EC 1.5.1.5). Catalysed by methylenetetrahydrofolate dehydrogenase (NADP+) / methenyltetrahydrofolate cyclohydrolase: folD (dcmb_670).
(3) 5,10-Methenyltetrahydrofolate <=> 10-Formyltetrahydrofolate. 5,10-Methenyltetrahydrofolate + H2O <=> 10-Formyltetrahydrofolate + H+ (R01655, EC 3.5.4.9). Catalysed by methylenetetrahydrofolate dehydrogenase (NADP+) / methenyltetrahydrofolate cyclohydrolase: folD.
(4) 10-Formyltetrahydrofolate <=> Tetrahydrofolate. Tetrahydrofolate + Formate + ATP <=> ADP + Orthophosphate + 10-Formyltetrahydrofolate (R00943, EC 6.3.4.3). Catalysed by formate--tetrahydrofolate ligase: fhs (dcmb_673).

Reaction sequence 2 (genes listed for only part of it):
(1) L-Methionine => S-Adenosyl-L-methionine. Orthophosphate + Diphosphate + S-Adenosyl-L-methionine <=> ATP + L-Methionine + H2O (R00177, EC 2.5.1.6). Catalysed by S-adenosylmethionine synthetase: metK (dcmb_521).
(2) S-Adenosyl-L-methionine => S-Adenosyl-L-homocysteine. S-Adenosyl-L-methionine + DNA cytosine <=> S-Adenosyl-L-homocysteine + 5-Methylcytosine in DNA (R04858, EC 2.1.1.37). Catalysed by DNA (cytosine-5)-methyltransferase 1: dcmb_260.
(3) S-Adenosyl-L-homocysteine => L-Homocysteine. S-Adenosyl-L-homocysteine + H2O <=> Adenosine + L-Homocysteine (R00192, EC 3.13.2.1). Catalysed by adenosylhomocysteinase: ahcY (dcmb_522).
(4) L-Serine + L-Homocysteine => L-Cystathionine. Reaction R01290. No gene is listed for this step.

Further reactions:
5,10-Methylenetetrahydrofolate <=> Dihydrofolate. dUMP + 5,10-Methylenetetrahydrofolate <=> Dihydrofolate + dTMP (R02101, EC 2.1.1.45). Catalysed by thymidylate synthase: thyA (dcmb_786).
5,10-Methylenetetrahydrofolate <=> Tetrahydrofolate. 5,10-Methylenetetrahydrofolate + dUMP + NADPH + H+ <=> Tetrahydrofolate + dTMP + NADP+ (R06613, EC 2.1.1.148). Catalysed by thymidylate synthase (FAD): thyX (dcmb_1343).
5,10-Methenyltetrahydrofolate => Tetrahydrofolate. 5'-Phosphoribosylglycinamide + 5,10-Methenyltetrahydrofolate + H2O <=> 5'-Phosphoribosyl-N-formylglycinamide + Tetrahydrofolate (R04326, EC 2.1.2.2). Catalysed by phosphoribosylglycinamide formyltransferase 1: dcmb_680.
10-Formyltetrahydrofolate => Tetrahydrofolate. 10-Formyltetrahydrofolate + H2O <=> Formate + Tetrahydrofolate (R00944, EC 3.5.1.10). Catalysed by formyltetrahydrofolate deformylase: purU (dcmb_1100).
10-Formyltetrahydrofolate <=> Tetrahydrofolate. 10-Formyltetrahydrofolate + 5'-Phosphoribosylglycinamide <=> Tetrahydrofolate + 5'-Phosphoribosyl-N-formylglycinamide (R04325, EC 2.1.2.2). Catalysed by phosphoribosylglycinamide formyltransferase 1: dcmb_680.
10-Formyltetrahydrofolate <=> Tetrahydrofolate. 10-Formyltetrahydrofolate + 1-(5'-Phosphoribosyl)-5-amino-4-imidazolecarboxamide <=> Tetrahydrofolate + 1-(5'-Phosphoribosyl)-5-formamido-4-imidazolecarboxamide (R04560, EC 2.1.2.3). Catalysed by phosphoribosylaminoimidazolecarboxamide formyltransferase / IMP cyclohydrolase: purH (dcmb_1276).

Name of this pathway: One carbon pool by folate - Dehalococcoides mccartyi DCMB5
KEGG pathway dmd00670
Class: Metabolism > Metabolism of cofactors and vitamins

Modules complete in this genome:
C1-unit interconversion, prokaryotes (M00140)
